One subsystem of AGORA2 Streptococcus agalactiae GB00893, a genome-scale metabolic model of Streptococcus agalactiae GB00893, version 2.01: 5 reactions and 4 genes.

- N2-Acetyl-L-aminoadipyl-delta-phosphate + NADPH → N2-Acetyl-L-aminoadipate semialdehyde + NADP+ + phosphate in the cytosol. Lysine biosynthesis AAA pathway 2/AcetylCoA to Lysine, encoded by WP_000542450.1 or SAG0348_RS111815.
- H2O + Lysopine + NADP+ ⇌ H+ + L-lysine + NADPH + Pyruvate in the cytosol. N2-(D-1-carboxylethyl)-L-lysine:NADP+ oxidoreductase (L-lysine-forming), encoded by SAG0348_RS119085 or WP_001865901.1.
- L-Aspartate 4-semialdehyde + Pyruvate → 2,3-Dihydrodipicolinate + 2 H2O + H+ in the cytosol. dihydrodipicolinate synthase (EC 4.3.3.7), no gene assigned.
- 2,3-Dihydrodipicolinate + H+ + NADPH → NADP+ + 2,3,4,5-Tetrahydrodipicolinate in the cytosol. dihydrodipicolinate reductase (NADPH) (EC 1.3.1.26), no gene assigned.
- H2O + H+ + 2,3,4,5-Tetrahydrodipicolinate → L-2-Amino-6-oxopimelate in the cytosol. 2,3,4,5-Tetrahydrodipicolinate conversion to L-2-Amino-6-oxopimelate (spontaneous), no gene assigned.

Subsystem: Lysine metabolism